Transport in Oceanobacillus jeddahense S5
Subsystem of EMBL GEMs Oceanobacillus jeddahense S5, a genome-scale metabolic model of Oceanobacillus jeddahense S5. It holds 96 reactions and 123 genes.
The model file names no subsystems; reactions are grouped by the subsystem or pathway that their identifiers have in BiGG, VMH, KEGG or MetaCyc, so a group may be only a fragment of its pathway.

1. 2  hydroxymethyl phenol transport inout via proton symport (2HXMPt6)
   H+ [extracellular space] + 2 Hydroxymethyl phenol [extracellular space] <=> H+ [cytosol] + 2 Hydroxymethyl phenol [cytosol]

2. 4-hydroxy-L-threonine transport (4HTHRtex)
   4-Hydroxy-L-threonine [extracellular space] <=> 4-Hydroxy-L-threonine [periplasm]

3. L arabinitol transport via passive diffusion (ABTt_1)
   L Arabinitol [extracellular space] <=> L Arabinitol [cytosol]

4. N-Acetyl-D-glucosamine transport via PEP:Pyr PTS (ACGApts)
   Phosphoenolpyruvate [cytosol] + N-Acetyl-D-glucosamine [extracellular space] => N-Acetyl-D-glucosamine 6-phosphate [cytosol] + Pyruvate [cytosol]
   Genes: WP_040983601.1

5. Adenosine transport in via proton symport (ADNt2)
   Adenosine [extracellular space] + H+ [extracellular space] => Adenosine [cytosol] + H+ [cytosol]
   Genes: WP_040977971.1 or WP_040982044.1

6. Agmatine/putrescine antiporter (periplasm) (AGMPTRCtpp)
   Putrescine [cytosol] + Agmatine [periplasm] <=> Agmatine [cytosol] + Putrescine [periplasm]

7. L-arabinose transport via ABC system (ARBabc), EC 3.6.3.17
   ATP [cytosol] + H2O [cytosol] + L-Arabinose [extracellular space] => ADP [cytosol] + L-Arabinose [cytosol] + H+ [cytosol] + Phosphate [cytosol]
   Genes: WP_040978139.1 and WP_040978141.1 and WP_081922144.1

8. Arbutin transport via PEPPyr PTS (ARBTpts)
   Phosphoenolpyruvate [cytosol] + Arbutin [extracellular space] => Arbutin 6-phosphate [cytosol] + Pyruvate [cytosol]
   Genes: WP_040978927.1 and WP_040979036.1 and WP_040979531.1

9. Calcium efflux  via ABC system (CA2abc1), EC 3.6.3, 3.6.3.8
   ATP [cytosol] + Calcium [cytosol] + H2O [cytosol] => ADP [cytosol] + H+ [cytosol] + Phosphate [cytosol] + Calcium [extracellular space]
   Genes: WP_040980007.1

10. Calcium transport inout via proton antiporter (CAt4)
   Calcium [cytosol] + H+ [extracellular space] <=> H+ [cytosol] + Calcium [extracellular space]
   Genes: WP_040984295.1

11. Cadmium transport out via ABC system (CD2abc1), EC 3.6.3.46
   ATP [cytosol] + Cadmium [cytosol] + H2O [cytosol] => ADP [cytosol] + H+ [cytosol] + Phosphate [cytosol] + Cadmium [extracellular space]
   Genes: WP_040984124.1

12. Cadminum transport out via antiport (CD2t4)
   Cadmium [cytosol] + H+ [extracellular space] + Potassium [extracellular space] => H+ [cytosol] + Potassium [cytosol] + Cadmium [extracellular space]
   Genes: WP_040980557.1

13. Oligo-cellulose (6) transport via ABC system (CEL6abc)
   ATP [cytosol] + H2O [cytosol] + Cellulose (n=6 repeating units) [extracellular space] => ADP [cytosol] + H+ [cytosol] + Phosphate [cytosol] + Cellulose (n=6 repeating units) [cytosol]

14. Choline transport via ABC system (CHLabc)
   ATP [cytosol] + H2O [cytosol] + Choline [extracellular space] => ADP [cytosol] + Choline [cytosol] + H+ [cytosol] + Phosphate [cytosol]
   Genes: (WP_040985390.1 and WP_040985392.1) or (WP_040980968.1 and WP_040980970.1 and WP_040980972.1 and WP_040980974.1) or (WP_040984227.1 and WP_040984230.1 and WP_040984232.1 and WP_040984534.1)

15. Choline sulfate transport in via ABC system (CHOLSabc_1)
   ATP [cytosol] + H2O [cytosol] + Choline sulfate [extracellular space] => ADP [cytosol] + H+ [cytosol] + Phosphate [cytosol] + Choline sulfate [cytosol]
   Genes: WP_040980968.1 and WP_040980970.1 and WP_040980972.1 and WP_040980974.1

16. Cobalt transport via ABC system (COabc)
   ATP [cytosol] + H2O [cytosol] + Co2+ [extracellular space] => ADP [cytosol] + Co2+ [cytosol] + H+ [cytosol] + Phosphate [cytosol]
   Genes: (WP_040982592.1 and WP_052400876.1) or (WP_040985025.1 and WP_040985027.1 and WP_040985029.1)

17. L-carnitine transport via ABC system (CRNabc)
   ATP [cytosol] + H2O [cytosol] + L-Carnitine [extracellular space] => ADP [cytosol] + L-Carnitine [cytosol] + H+ [cytosol] + Phosphate [cytosol]
   Genes: (WP_040985390.1 and WP_040985392.1) or (WP_040980968.1 and WP_040980970.1 and WP_040980972.1 and WP_040980974.1) or (WP_040984227.1 and WP_040984230.1 and WP_040984232.1 and WP_040984534.1)

18. Cytosine transport in via proton symport (CSNt2)
   Cytosine [extracellular space] + H+ [extracellular space] => Cytosine [cytosol] + H+ [cytosol]
   Genes: WP_040977971.1 or WP_040978169.1 or WP_040981176.1

19. Crotonobetaine transport in via ABC system (CTBTabc)
   ATP [cytosol] + H2O [cytosol] + Crotonobetaine [extracellular space] => ADP [cytosol] + Crotonobetaine [cytosol] + H+ [cytosol] + Phosphate [cytosol]
   Genes: WP_040980968.1 and WP_040980970.1 and WP_040980972.1 and WP_040980974.1

20. Copper export via ATPase (Cut1), EC 3.6.3.4
   ATP [cytosol] + Cu2+ [cytosol] + H2O [cytosol] => ADP [cytosol] + H+ [cytosol] + Phosphate [cytosol] + Cu2+ [extracellular space]
   Genes: WP_040980565.1 or WP_040984735.1

21. Cytidine transport in via proton symport (CYTDt2)
   Cytidine [extracellular space] + H+ [extracellular space] => Cytidine [cytosol] + H+ [cytosol]
   Genes: WP_040978717.1 or WP_040982044.1

22. D-alanine transport via proton symport (DALAt2r)
   D-Alanine [extracellular space] + H+ [extracellular space] <=> D-Alanine [cytosol] + H+ [cytosol]
   Genes: WP_040979227.1 or WP_040982604.1

23. Dipeptide transport via ABC system  cgly (DIPEPabc15)
   ATP [cytosol] + H2O [cytosol] + Cys-Gly [extracellular space] => ADP [cytosol] + Cys-Gly [cytosol] + H+ [cytosol] + Phosphate [cytosol]
   Genes: WP_040978272.1 and WP_040978273.1 and WP_040978274.1 and WP_040978276.1

24. Ethanolamine transport inout via proton symport (ETHAt6)
   Ethanolamine [extracellular space] + H+ [extracellular space] => Ethanolamine [cytosol] + H+ [cytosol]
   Genes: WP_040983034.1

25. Iron (II) transport via ABC system (FE2abc)
   ATP [cytosol] + H2O [cytosol] + Fe2+ [extracellular space] => ADP [cytosol] + Fe2+ [cytosol] + H+ [cytosol] + Phosphate [cytosol]
   Genes: WP_040981656.1

26. Formate transport in via proton symport (FORt2)
   Formate [extracellular space] + H+ [extracellular space] => Formate [cytosol] + H+ [cytosol]
   Genes: WP_040985000.1

27. D-fructose transport via PEP:Pyr PTS (FRUpts)
   Phosphoenolpyruvate [cytosol] + D-Fructose [extracellular space] => D-Fructose 1-phosphate [cytosol] + Pyruvate [cytosol]
   Genes: WP_081922313.1 or (WP_040978927.1 and WP_040979036.1 and WP_081922313.1)

28. Fumarate reversible transport via symport (FUMt2r)
   Fumarate [extracellular space] + H+ [extracellular space] <=> Fumarate [cytosol] + H+ [cytosol]
   Genes: WP_040979724.1

29. Galactitol transport via PEP:Pyr PTS (GALTpts)
   Phosphoenolpyruvate [cytosol] + Galactitol [extracellular space] => Galactitol 1-phosphate [cytosol] + Pyruvate [cytosol]
   Genes: WP_040982400.1 and WP_081922124.1 and WP_081922323.1

30. D-glucosamine transport via PEP:Pyr PTS (GAMpts)
   Phosphoenolpyruvate [cytosol] + D-Glucosamine [extracellular space] => D-Glucosamine 6-phosphate [cytosol] + Pyruvate [cytosol]
   Genes: WP_040978927.1 and WP_040979036.1 and WP_040979496.1

31. Gamma butyrobetaine transport in via ABC system (GBBTNabc)
   ATP [cytosol] + H2O [cytosol] + Gamma-butyrobetaine [extracellular space] => ADP [cytosol] + Gamma-butyrobetaine [cytosol] + H+ [cytosol] + Phosphate [cytosol]
   Genes: WP_040980968.1 and WP_040980970.1 and WP_040980972.1 and WP_040980974.1

32. D gluconate transport via proton symport (GLCNt2ir)
   H+ [extracellular space] + D Gluconate [extracellular space] => H+ [cytosol] + D Gluconate [cytosol]
   Genes: WP_040979588.1

33. D-gluconate transport via proton symport, reversible (GLCNt2r)
   D-Gluconate [extracellular space] + H+ [extracellular space] <=> D-Gluconate [cytosol] + H+ [cytosol]
   Genes: WP_040977978.1 or WP_040979588.1 or WP_040984455.1

34. D-glucose transport via PEP:Pyr PTS (GLCpts)
   Phosphoenolpyruvate [cytosol] + D-Glucose [extracellular space] => D-Glucose 6-phosphate [cytosol] + Pyruvate [cytosol]
   Genes: (WP_040978535.1 and WP_040979496.1) or (WP_040978927.1 and WP_040979036.1 and WP_074435613.1)

35. L-glutamate transport via ABC system (GLUabc), EC 3.6.3.21
   ATP [cytosol] + H2O [cytosol] + L-Glutamate [extracellular space] => ADP [cytosol] + L-Glutamate [cytosol] + H+ [cytosol] + Phosphate [cytosol]
   Genes: WP_040983003.1 and WP_040984267.1

36. L glutamate transport via proton symport  reversible (GLUt2r)
   L-Glutamate [extracellular space] + H+ [extracellular space] <=> L-Glutamate [cytosol] + H+ [cytosol]
   Genes: WP_040977678.1 or WP_040977785.1 or WP_040984995.1

37. Glucan transport via ATP transporter (GLUCAN2abc)
   ATP [cytosol] + H2O [cytosol] + Beta-1,3/1,4-glucan (Barley, n=6, Glc beta1->3,4 Glc) [extracellular space] => ADP [cytosol] + H+ [cytosol] + Phosphate [cytosol] + Beta-1,3/1,4-glucan (Barley, n=6, Glc beta1->3,4 Glc) [cytosol]

38. Glucan transport via ATP transporter (GLUCANabc)
   ATP [cytosol] + H2O [cytosol] + Beta-1,3/1,4-glucan (Barley, n=4, Glc beta1->3,4 Glc) [extracellular space] => ADP [cytosol] + H+ [cytosol] + Phosphate [cytosol] + Beta-1,3/1,4-glucan (Barley, n=4, Glc beta1->3,4 Glc) [cytosol]

39. Na+/glutamate symport (GLUt4)
   L-Glutamate [extracellular space] + Sodium [extracellular space] => L-Glutamate [cytosol] + Sodium [cytosol]
   Genes: WP_040977678.1 or WP_040978682.1

40. Glycine betaine transport via ABC system (GLYBabc)
   ATP [cytosol] + H2O [cytosol] + Glycine betaine [extracellular space] => ADP [cytosol] + Glycine betaine [cytosol] + H+ [cytosol] + Phosphate [cytosol]
   Genes: (WP_040985390.1 and WP_040985392.1) or (WP_040977749.1 and WP_040977750.1 and WP_040977751.1) or (WP_040977749.1 and WP_040977750.1 and WP_052401079.1) or (WP_040980968.1 and WP_040980970.1 and WP_040980972.1 and WP_040980974.1) or (WP_040984227.1 and WP_040984230.1 and WP_040984232.1 and WP_040984534.1)

41. Glycine betaine transport via proton symport, reversible (GLYBt2r)
   Glycine betaine [extracellular space] + H+ [extracellular space] <=> Glycine betaine [cytosol] + H+ [cytosol]
   Genes: WP_040979856.1 or WP_040981652.1 or WP_040983351.1

42. Sn-Glycerol 3-phosphate transport via ABC system (GLYC3Pabc), EC 3.6.3.20
   ATP [cytosol] + H2O [cytosol] + Glycerol 3-phosphate [extracellular space] => ADP [cytosol] + Glycerol 3-phosphate [cytosol] + H+ [cytosol] + Phosphate [cytosol]
   Genes: (WP_040977952.1 and WP_040978235.1 and WP_040978237.1) or (WP_040978781.1 and WP_040978782.1 and WP_040978783.1 and WP_040981994.1)

43. Glycerol transport via uniport (facilitated diffusion) (GLYCt1)
   Glycerol [extracellular space] => Glycerol [cytosol]
   Genes: WP_040983178.1

44. Hexadecanoate transport via proton symport (HDCAt2pp)
   H+ [periplasm] + Hexadecanoate (n-C16:0) [periplasm] => H+ [cytosol] + Hexadecanoate (n-C16:0) [cytosol]
   Genes: WP_040978254.1

45. Hexanesulfonate transport via ABC system (HEXSabc)
   ATP [cytosol] + H2O [cytosol] + Hexanesulfonate [extracellular space] => ADP [cytosol] + H+ [cytosol] + Phosphate [cytosol] + Hexanesulfonate [cytosol]

46. Mercury transport (HGt)
   Hg2+ [extracellular space] <=> Hg2+ [cytosol]
   Genes: WP_040979572.1

47. Hydroquinone transport inout via proton symport (HQNt6)
   H+ [extracellular space] + Hydroquinone [extracellular space] <=> H+ [cytosol] + Hydroquinone [cytosol]

48. L isoleucine reversible transport via proton symport (ILEt2r)
   H+ [extracellular space] + L-Isoleucine [extracellular space] <=> H+ [cytosol] + L-Isoleucine [cytosol]
   Genes: WP_040983247.1 or (WP_040985175.1 and WP_052401138.1)

49. Inosine transport in via proton symport (INSt2)
   H+ [extracellular space] + Inosine [extracellular space] => H+ [cytosol] + Inosine [cytosol]
   Genes: WP_040977971.1

50. Inositol transport in via proton symport (INSTt2)
   H+ [extracellular space] + Myo-Inositol [extracellular space] <=> H+ [cytosol] + Myo-Inositol [cytosol]

51. Potassium transport via uniport (facilitated diffusion) (Kt1)
   Potassium [extracellular space] => Potassium [cytosol]
   Genes: WP_040979043.1

52. L leucine reversible transport via proton symport (LEUt2r)
   H+ [extracellular space] + L-Leucine [extracellular space] <=> H+ [cytosol] + L-Leucine [cytosol]
   Genes: WP_040983247.1 or (WP_040985175.1 and WP_052401138.1)

53. Laminoribiose transport via ABC-transporter (LMN2abc)
   ATP [cytosol] + H2O [cytosol] + Laminaribiose [extracellular space] => ADP [cytosol] + H+ [cytosol] + Phosphate [cytosol] + Laminaribiose [cytosol]

54. L lysine transport out via proton antiport reversible (LYSt3r)
   L-Lysine [cytosol] + H+ [extracellular space] => H+ [cytosol] + L-Lysine [extracellular space]
   Genes: WP_040978861.1

55. Malate HNa lactate antiporter (MALt10)
   L-Lactate [cytosol] + Sodium [cytosol] + 2 H+ [extracellular space] + L-Malate [extracellular space] => 2 H+ [cytosol] + L-Malate [cytosol] + L-Lactate [extracellular space] + Sodium [extracellular space]
   Genes: WP_040979413.1

56. L malate reversible transport via proton symport (MALt2r)
   H+ [extracellular space] + L-Malate [extracellular space] <=> H+ [cytosol] + L-Malate [cytosol]
   Genes: WP_040979724.1

57. Namalate symporter (MALt4)
   L-Malate [extracellular space] + Sodium [extracellular space] => L-Malate [cytosol] + Sodium [cytosol]
   Genes: WP_052400634.1

58. Maltose transport via ABC system (MALTabc), EC 3.6.3.19
   ATP [cytosol] + H2O [cytosol] + Maltose [extracellular space] => ADP [cytosol] + H+ [cytosol] + Maltose [cytosol] + Phosphate [cytosol]
   Genes: (WP_040977951.1 and WP_040979548.1 and WP_052400733.1) or (WP_040978781.1 and WP_040978782.1 and WP_040978783.1 and WP_040981994.1)

59. MALTHPabc
   ATP [cytosol] + H2O [cytosol] + Maltoheptaose [extracellular space] => ADP [cytosol] + H+ [cytosol] + Maltoheptaose [cytosol] + Phosphate [cytosol]

60. D-mannose transport via PEP:Pyr PTS (MANpts)
   Phosphoenolpyruvate [cytosol] + D-Mannose [extracellular space] => D-Mannose 6-phosphate [cytosol] + Pyruvate [cytosol]
   Genes: WP_040979127.1 or (WP_040978927.1 and WP_040979036.1 and WP_040979127.1)

61. L-methionine transport via ABC system (METabc)
   ATP [cytosol] + H2O [cytosol] + L-Methionine [extracellular space] => ADP [cytosol] + H+ [cytosol] + L-Methionine [cytosol] + Phosphate [cytosol]
   Genes: WP_040978088.1 and WP_040983241.1 and WP_040983243.1

62. Magnesium transport in/out via permease (no H+) (MGt5)
   Magnesium [extracellular space] => Magnesium [cytosol]
   Genes: WP_040979546.1 or WP_040979710.1

63. Manganese transport via ABC system (MNabc), EC 3.6.3.35
   ATP [cytosol] + H2O [cytosol] + Mn2+ [extracellular space] => ADP [cytosol] + H+ [cytosol] + Mn2+ [cytosol] + Phosphate [cytosol]
   Genes: WP_040984086.1 or (WP_040978969.1 and WP_040978970.1) or (WP_040977718.1 and WP_040977719.1 and WP_040977720.1 and WP_040977721.1)

64. Mannitol transport via PEP:Pyr PTS (MNLpts)
   Phosphoenolpyruvate [cytosol] + D-Mannitol [extracellular space] => D-Mannitol 1-phosphate [cytosol] + Pyruvate [cytosol]
   Genes: WP_040978762.1 and WP_040978927.1 and WP_040979036.1

65. Manganese transport in via proton symport (MNt2)
   H+ [extracellular space] + Mn2+ [extracellular space] => H+ [cytosol] + Mn2+ [cytosol]
   Genes: WP_040983508.1

66. Sodium proton antiporter (H:NA is 2) (NAt3_2)
   Sodium [cytosol] + 2 H+ [extracellular space] => 2 H+ [cytosol] + Sodium [extracellular space]
   Genes: WP_040984612.1

67. Ammonia ireversible transport (periplasm) (NH4tpp_1)
   H+ [periplasm] + Ammonium [periplasm] => H+ [cytosol] + Ammonium [cytosol]
   Genes: WP_040979698.1

68. Nickel transport via ABC system (NIabc), EC 3.6.3.24
   ATP [cytosol] + H2O [cytosol] + Nickel [extracellular space] => ADP [cytosol] + H+ [cytosol] + Nickel [cytosol] + Phosphate [cytosol]

69. Nitrite transport in via proton symport, reversible (NO2t2r)
   H+ [extracellular space] + Nitrite [extracellular space] <=> H+ [cytosol] + Nitrite [cytosol]
   Genes: WP_040978938.1

70. O-antigen unit (O5) translocase (OAO5t3pp)
   H+ [periplasm] + Undecaprenyl diphosphate galactose-rhamnose-mannose-abequose-acetyl [cytosol] => H+ [cytosol] + Undecaprenyl diphosphate galactose-rhamnose-mannose-abequose-acetyl [periplasm]

71. O-antigen unit (O5) translocase (OAO5t3ex)
   Undecaprenyl diphosphate galactose-rhamnose-mannose-abequose-acetyl [periplasm] => Undecaprenyl diphosphate galactose-rhamnose-mannose-abequose-acetyl [extracellular space]

72. Phosphate transport via ABC system (PIabc), EC 3.6.3.27
   ATP [cytosol] + H2O [cytosol] + Phosphate [extracellular space] => ADP [cytosol] + H+ [cytosol] + 2 Phosphate [cytosol]
   Genes: WP_040978099.1 and WP_040978100.1 and WP_040978101.1 and WP_040978102.1

73. Phosphate transport in/out via three Na+ symporter (PIt7)
   3 Sodium [extracellular space] + Phosphate [extracellular space] => 3 Sodium [cytosol] + Phosphate [cytosol]
   Genes: WP_040985267.1

74. L-proline transport via ABC system (PROabc)
   ATP [cytosol] + H2O [cytosol] + L-Proline [extracellular space] => ADP [cytosol] + H+ [cytosol] + Phosphate [cytosol] + L-Proline [cytosol]
   Genes: (WP_040985390.1 and WP_040985392.1) or (WP_040977749.1 and WP_040977750.1 and WP_040977751.1) or (WP_040984227.1 and WP_040984230.1 and WP_040984232.1 and WP_040984534.1)

75. Raffinose transport in via proton symport (RAFFINt2)
   H+ [extracellular space] + Raffinose [extracellular space] => H+ [cytosol] + Raffinose [cytosol]

76. Riboflavin transport in via proton symport (RIBFLVt2)
   H+ [extracellular space] + Riboflavin [extracellular space] => H+ [cytosol] + Riboflavin [cytosol]
   Genes: WP_040979047.1

77. Salicin transport via PEP:Pyr PTS (SALCpts)
   Phosphoenolpyruvate [cytosol] + Salicin [extracellular space] => Pyruvate [cytosol] + Salicin 6-phosphate [cytosol]
   Genes: WP_040978927.1 and WP_040979036.1 and WP_040979531.1

78. Sulfate transport in via proton symport (SO4t2)
   H+ [extracellular space] + Sulfate [extracellular space] => H+ [cytosol] + Sulfate [cytosol]
   Genes: WP_040978989.1

79. Spermidine transport via ABC system (SPMDabc), EC 3.6.3.31
   ATP [cytosol] + H2O [cytosol] + Spermidine [extracellular space] => ADP [cytosol] + H+ [cytosol] + Phosphate [cytosol] + Spermidine [cytosol]

80. Spermidine transport in via proton symport (SPMDt2pp)
   H+ [periplasm] + Spermidine [periplasm] => H+ [cytosol] + Spermidine [cytosol]

81. Sulfur diffusion (St)
   Sulfur [extracellular space] <=> Sulfur [cytosol]
   Genes: none (spontaneous)

82. Succinate efflux via proton symport (SUCCt2b)
   H+ [cytosol] + Succinate [cytosol] => H+ [extracellular space] + Succinate [extracellular space]
   Genes: WP_040983714.1

83. Tartrate/succinate antiporter (TARTRt7)
   Succinate [cytosol] + L-tartrate [extracellular space] <=> L-tartrate [cytosol] + Succinate [extracellular space]
   Genes: WP_040982502.1

84. Thymidine transport in via proton symport (THMDt2)
   H+ [extracellular space] + Thymidine [extracellular space] => H+ [cytosol] + Thymidine [cytosol]
   Genes: WP_040978717.1 or WP_040982044.1

85. L tryptophan reversible transport via proton symport (TRPt2r)
   H+ [extracellular space] + L-Tryptophan [extracellular space] <=> H+ [cytosol] + L-Tryptophan [cytosol]
   Genes: WP_040981956.1

86. Uracil transport in via proton symport (URAt2)
   H+ [extracellular space] + Uracil [extracellular space] => H+ [cytosol] + Uracil [cytosol]
   Genes: WP_040978455.1 or WP_040985613.1

87. Urate permease (URATEt_1)
   H+ [extracellular space] + Urate [extracellular space] <=> H+ [cytosol] + Urate [cytosol]
   Genes: WP_040982108.1

88. L valine reversible transport via proton symport (VALt2r)
   H+ [extracellular space] + L-Valine [extracellular space] <=> H+ [cytosol] + L-Valine [cytosol]
   Genes: WP_040983247.1 or (WP_040985175.1 and WP_052401138.1)

89. Xanthine transport in via proton symport (XANt2)
   H+ [extracellular space] + Xanthine [extracellular space] => H+ [cytosol] + Xanthine [cytosol]
   Genes: WP_040979637.1 or WP_040982108.1

90. Xylotriose ABC transport (XYL3abc)
   ATP [cytosol] + H2O [cytosol] + Xylotriose [extracellular space] => ADP [cytosol] + H+ [cytosol] + Phosphate [cytosol] + Xylotriose [cytosol]

91. Xylobiose ABC transport (XYLBabc)
   ATP [cytosol] + H2O [cytosol] + Xylobiose [extracellular space] => ADP [cytosol] + H+ [cytosol] + Phosphate [cytosol] + Xylobiose [cytosol]

92. D-xylose transport in via proton symport (XYLt2)
   H+ [extracellular space] + D-Xylose [extracellular space] => H+ [cytosol] + D-Xylose [cytosol]
   Genes: WP_052400936.1

93. D-ribose transport via ABC system (RIBabc), EC 3.6.3.17
   ATP [cytosol] + H2O [cytosol] + D-Ribose [extracellular space] => ADP [cytosol] + H+ [cytosol] + Phosphate [cytosol] + D-Ribose [cytosol]
   Genes: WP_040977865.1 and WP_040979104.1 and WP_052400570.1 and WP_052400682.1

94. D ribose transport out via ABC system (RIBabc1)
   ATP [cytosol] + H2O [cytosol] + D-Ribose [cytosol] => ADP [cytosol] + H+ [cytosol] + Phosphate [cytosol] + D-Ribose [extracellular space]
   Genes: WP_040977865.1 and WP_040979104.1 and WP_052400570.1 and WP_052400682.1

95. Zinc transport out via antiport (ZN2t4)
   Zinc [cytosol] + H+ [extracellular space] + Potassium [extracellular space] => H+ [cytosol] + Potassium [cytosol] + Zinc [extracellular space]
   Genes: WP_040980557.1

96. Zinc transport via ABC system (ZNabc), EC 3.6.3.5
   ATP [cytosol] + H2O [cytosol] + Zinc [extracellular space] => ADP [cytosol] + H+ [cytosol] + Phosphate [cytosol] + Zinc [cytosol]
   Genes: WP_040984086.1 or (WP_040978969.1 and WP_040978970.1)

Genes: WP_040983601.1, WP_040977971.1, WP_040982044.1, WP_040978139.1, WP_040978141.1, WP_081922144.1, WP_040978927.1, WP_040979036.1, WP_040979531.1, WP_040980007.1, WP_040984295.1, WP_040984124.1, WP_040980557.1, WP_040985390.1, WP_040985392.1, WP_040980968.1, WP_040980970.1, WP_040980972.1, WP_040980974.1, WP_040984227.1, WP_040984230.1, WP_040984232.1, WP_040984534.1, WP_040982592.1, WP_052400876.1, WP_040985025.1, WP_040985027.1, WP_040985029.1, WP_040978169.1, WP_040981176.1, WP_040980565.1, WP_040984735.1, WP_040978717.1, WP_040979227.1, WP_040982604.1, WP_040978272.1, WP_040978273.1, WP_040978274.1, WP_040978276.1, WP_040983034.1, WP_040981656.1, WP_040985000.1, WP_081922313.1, WP_040979724.1, WP_040982400.1, WP_081922124.1, WP_081922323.1, WP_040979496.1, WP_040979588.1, WP_040977978.1, WP_040984455.1, WP_040978535.1, WP_074435613.1, WP_040983003.1, WP_040984267.1, WP_040977678.1, WP_040977785.1, WP_040984995.1, WP_040978682.1, WP_040977749.1, WP_040977750.1, WP_040977751.1, WP_052401079.1, WP_040979856.1, WP_040981652.1, WP_040983351.1, WP_040977952.1, WP_040978235.1, WP_040978237.1, WP_040978781.1, WP_040978782.1, WP_040978783.1, WP_040981994.1, WP_040983178.1, WP_040978254.1, WP_040979572.1, WP_040983247.1, WP_040985175.1, WP_052401138.1, WP_040979043.1, WP_040978861.1, WP_040979413.1, WP_052400634.1, WP_040977951.1, WP_040979548.1, WP_052400733.1, WP_040979127.1, WP_040978088.1, WP_040983241.1, WP_040983243.1, WP_040979546.1, WP_040979710.1, WP_040984086.1, WP_040978969.1, WP_040978970.1, WP_040977718.1, WP_040977719.1, WP_040977720.1, WP_040977721.1, WP_040978762.1, WP_040983508.1, WP_040984612.1, WP_040979698.1, WP_040978938.1, WP_040978099.1, WP_040978100.1, WP_040978101.1, WP_040978102.1, WP_040985267.1, WP_040977865.1, WP_040979104.1, WP_052400570.1, WP_052400682.1, WP_040979047.1, WP_040978989.1, WP_040983714.1, WP_040982502.1, WP_040981956.1, WP_040978455.1, WP_040985613.1, WP_040982108.1, WP_040979637.1, WP_052400936.1